Biosynthesis of secondary metabolites - Flavobacterium gilvum (part 1 of 2)
KEGG pathway fgl01110
Organism: Flavobacterium gilvum (Prokaryotes > Bacteria > Bacteroidota > Flavobacterium)
Genes are placed on KEGG's reference pathway by orthology. The organism may not use every step.
Class: Pathway map

[Valine/isoleucine biosynthesis, pyruvate => valine / 2-oxobutanoate => isoleucine (module M00019, complete in this genome)]
1) Pyruvate <=> (S)-2-Acetolactate. (S)-2-Acetolactate + CO2 <=> 2 Pyruvate (R00226, EC 2.2.1.6). Catalysed by acetolactate synthase I/II/III large subunit: EM308_11450; acetolactate synthase I/III small subunit: EM308_07640, EM308_11455.
2) (S)-2-Acetolactate <=> 3-Hydroxy-3-methyl-2-oxobutanoic acid (R05071, EC 1.1.1.86). Catalysed by ketol-acid reductoisomerase: EM308_11460.
3) 3-Hydroxy-3-methyl-2-oxobutanoic acid <=> (R)-2,3-Dihydroxy-3-methylbutanoate. (R)-2,3-Dihydroxy-3-methylbutanoate + NADP+ <=> 3-Hydroxy-3-methyl-2-oxobutanoic acid + NADPH + H+ (R04440, EC 1.1.1.86). Catalysed by ketol-acid reductoisomerase: EM308_11460.
- Alternative to steps 2-3: (S)-2-Acetolactate => (R)-2,3-Dihydroxy-3-methylbutanoate. (R)-2,3-Dihydroxy-3-methylbutanoate + NADP+ <=> (S)-2-Acetolactate + NADPH + H+ (R04439, EC 1.1.1.86). Catalysed by ketol-acid reductoisomerase: EM308_11460.
4) (R)-2,3-Dihydroxy-3-methylbutanoate <=> 3-Methyl-2-oxobutanoic acid. (R)-2,3-Dihydroxy-3-methylbutanoate <=> 3-Methyl-2-oxobutanoic acid + H2O (R04441, EC 4.2.1.9). Catalysed by dihydroxy-acid dehydratase: EM308_09995, EM308_11445.
5) 3-Methyl-2-oxobutanoic acid <=> L-Valine. L-Valine + 2-Oxoglutarate <=> 3-Methyl-2-oxobutanoic acid + L-Glutamate (R01214, EC 2.6.1.42). Catalysed by branched-chain amino acid aminotransferase: EM308_10100, EM308_17680.
6) New starting compound: 2-Oxobutanoate <=> (S)-2-Aceto-2-hydroxybutanoate. Pyruvate + 2-Oxobutanoate <=> (S)-2-Aceto-2-hydroxybutanoate + CO2 (R08648, EC 2.2.1.6). Catalysed by acetolactate synthase I/II/III large subunit: EM308_11450; acetolactate synthase I/III small subunit: EM308_07640, EM308_11455.
7) (S)-2-Aceto-2-hydroxybutanoate <=> (R)-3-Hydroxy-3-methyl-2-oxopentanoate (R05069, EC 1.1.1.86). Catalysed by ketol-acid reductoisomerase: EM308_11460.
8) (R)-3-Hydroxy-3-methyl-2-oxopentanoate <=> (R)-2,3-Dihydroxy-3-methylpentanoate. (R)-2,3-Dihydroxy-3-methylpentanoate + NADP+ <=> (R)-3-Hydroxy-3-methyl-2-oxopentanoate + NADPH + H+ (R05068, EC 1.1.1.86). Catalysed by ketol-acid reductoisomerase: EM308_11460.
9) (R)-2,3-Dihydroxy-3-methylpentanoate <=> (S)-3-Methyl-2-oxopentanoic acid. (R)-2,3-Dihydroxy-3-methylpentanoate <=> (S)-3-Methyl-2-oxopentanoic acid + H2O (R05070, EC 4.2.1.9). Catalysed by dihydroxy-acid dehydratase: EM308_09995, EM308_11445.
10) (S)-3-Methyl-2-oxopentanoic acid <=> L-Isoleucine. L-Isoleucine + 2-Oxoglutarate <=> (S)-3-Methyl-2-oxopentanoic acid + L-Glutamate (R02199, EC 2.6.1.42). Catalysed by branched-chain amino acid aminotransferase: EM308_10100, EM308_17680.

[Histidine biosynthesis, PRPP => histidine (module M00026, complete in this genome)]
1) 5-Phospho-alpha-D-ribose 1-diphosphate <=> 1-(5-Phospho-D-ribosyl)-ATP. 1-(5-Phospho-D-ribosyl)-ATP + Diphosphate <=> ATP + 5-Phospho-alpha-D-ribose 1-diphosphate (R01071, EC 2.4.2.17). Catalysed by ATP phosphoribosyltransferase: EM308_11800.
2) 1-(5-Phospho-D-ribosyl)-ATP <=> Phosphoribosyl-AMP. 1-(5-Phospho-D-ribosyl)-ATP + H2O <=> Phosphoribosyl-AMP + Diphosphate (R04035, EC 3.6.1.31). Catalysed by phosphoribosyl-AMP cyclohydrolase / phosphoribosyl-ATP pyrophosphohydrolase: EM308_11765.
3) Phosphoribosyl-AMP <=> 5-(5-Phospho-D-ribosylaminoformimino)-1-(5-phosphoribosyl)-imidazole-4-carboxamide. Phosphoribosyl-AMP + H2O <=> 5-(5-Phospho-D-ribosylaminoformimino)-1-(5-phosphoribosyl)-imidazole-4-carboxamide (R04037, EC 3.5.4.19). Catalysed by phosphoribosyl-AMP cyclohydrolase / phosphoribosyl-ATP pyrophosphohydrolase: EM308_11765.
4) 5-(5-Phospho-D-ribosylaminoformimino)-1-(5-phosphoribosyl)-imidazole-4-carboxamide <=> N-(5'-Phospho-D-1'-ribulosylformimino)-5-amino-1-(5''-phospho-D-ribosyl)-4-imidazolecarboxamide (R04640, EC 5.3.1.16). Catalysed by phosphoribosylformimino-5-aminoimidazole carboxamide ribotide isomerase: EM308_11775.
5) N-(5'-Phospho-D-1'-ribulosylformimino)-5-amino-1-(5''-phospho-D-ribosyl)-4-imidazolecarboxamide <=> D-erythro-1-(Imidazol-4-yl)glycerol 3-phosphate. N-(5'-Phospho-D-1'-ribulosylformimino)-5-amino-1-(5''-phospho-D-ribosyl)-4-imidazolecarboxamide + L-Glutamine <=> D-erythro-1-(Imidazol-4-yl)glycerol 3-phosphate + 1-(5'-Phosphoribosyl)-5-amino-4-imidazolecarboxamide + L-Glutamate (R04558, EC 4.3.2.10). Catalysed by imidazole glycerol-phosphate synthase subunit HisF: EM308_11770; imidazole glycerol-phosphate synthase subunit HisH: EM308_11780.
6) D-erythro-1-(Imidazol-4-yl)glycerol 3-phosphate <=> 3-(Imidazol-4-yl)-2-oxopropyl phosphate. D-erythro-1-(Imidazol-4-yl)glycerol 3-phosphate <=> 3-(Imidazol-4-yl)-2-oxopropyl phosphate + H2O (R03457, EC 4.2.1.19). Catalysed by imidazoleglycerol-phosphate dehydratase / histidinol-phosphatase: EM308_11785.
7) 3-(Imidazol-4-yl)-2-oxopropyl phosphate <=> L-Histidinol phosphate. L-Histidinol phosphate + 2-Oxoglutarate <=> 3-(Imidazol-4-yl)-2-oxopropyl phosphate + L-Glutamate (R03243, EC 2.6.1.9). Catalysed by histidinol-phosphate aminotransferase: EM308_11085, EM308_11790.
8) L-Histidinol phosphate <=> L-Histidinol. L-Histidinol phosphate + H2O <=> L-Histidinol + Orthophosphate (R03013, EC 3.1.3.15). Catalysed by imidazoleglycerol-phosphate dehydratase / histidinol-phosphatase: EM308_11785.
9) L-Histidinol <=> L-Histidinal. L-Histidinol + NAD+ <=> L-Histidinal + NADH + H+ (R03012, EC 1.1.1.23). Catalysed by histidinol dehydrogenase: EM308_11795.
10) L-Histidinal <=> L-Histidine. L-Histidinal + H2O + NAD+ <=> L-Histidine + NADH + H+ (R01163, EC 1.1.1.23). Catalysed by histidinol dehydrogenase: EM308_11795.

[Heme biosynthesis, plants and bacteria, glutamate => heme (module M00121, complete in this genome)]
1) L-Glutamate <=> L-Glutamyl-tRNA(Glu). tRNA(Glu) + L-Glutamate + ATP <=> L-Glutamyl-tRNA(Glu) + Diphosphate + AMP (R05578, EC 6.1.1.17). Catalysed by glutamyl-tRNA synthetase: EM308_04255.
2) L-Glutamyl-tRNA(Glu) <=> (S)-4-Amino-5-oxopentanoate. L-Glutamyl-tRNA(Glu) + NADPH + H+ <=> (S)-4-Amino-5-oxopentanoate + tRNA(Glu) + NADP+ (R04109, EC 1.2.1.70). Catalysed by glutamyl-tRNA reductase: EM308_04380.
3) (S)-4-Amino-5-oxopentanoate <=> 5-Aminolevulinate. 5-Aminolevulinate <=> (S)-4-Amino-5-oxopentanoate (R02272, EC 5.4.3.8). Catalysed by glutamate-1-semialdehyde 2,1-aminomutase: EM308_07685.
4) 5-Aminolevulinate <=> Porphobilinogen. 2 5-Aminolevulinate <=> Porphobilinogen + 2 H2O (R00036, EC 4.2.1.24). Catalysed by porphobilinogen synthase: EM308_04425.
5) Porphobilinogen <=> Hydroxymethylbilane. 4 Porphobilinogen + H2O <=> Hydroxymethylbilane + 4 Ammonia (R00084, EC 2.5.1.61). Catalysed by hydroxymethylbilane synthase: EM308_04390.
6) Hydroxymethylbilane <=> Uroporphyrinogen III. Hydroxymethylbilane <=> Uroporphyrinogen III + H2O (R03165, EC 4.2.1.75). Catalysed by uroporphyrinogen-III synthase: EM308_04395, EM308_05750.
7) Uroporphyrinogen III <=> Coproporphyrinogen III. Uroporphyrinogen III <=> Coproporphyrinogen III + 4 CO2 (R03197, EC 4.1.1.37). Catalysed by uroporphyrinogen decarboxylase: EM308_04400.
8) Coproporphyrinogen III <=> Protoporphyrinogen IX. Coproporphyrinogen III + Oxygen <=> Protoporphyrinogen IX + 2 CO2 + 2 H2O (R03220, EC 1.3.3.3). Catalysed by coproporphyrinogen III oxidase: EM308_04415. Alternatively: Coproporphyrinogen III + 2 S-Adenosyl-L-methionine <=> Protoporphyrinogen IX + 2 CO2 + 2 L-Methionine + 2 5'-Deoxyadenosine (R06895, EC 1.3.98.3). Catalysed by oxygen-independent coproporphyrinogen III oxidase: EM308_16200.
9) Protoporphyrinogen IX => Protoporphyrin. Protoporphyrinogen IX + 3 Acceptor <=> Protoporphyrin + 3 Reduced acceptor (R12605, EC 1.3.99.-). Catalysed by protoporphyrinogen IX oxidase: EM308_04365.
10) Protoporphyrin <=> Heme. Protoporphyrin + Fe2+ <=> Heme + 2 H+ (R00310, EC 4.98.1.1). Catalysed by protoporphyrin/coproporphyrin ferrochelatase: EM308_04370.

[Lysine biosynthesis, DAP aminotransferase pathway, aspartate => lysine (module M00527, complete in this genome)]
1) L-Aspartate <=> 4-Phospho-L-aspartate. ATP + L-Aspartate <=> ADP + 4-Phospho-L-aspartate (R00480, EC 2.7.2.4). Catalysed by aspartate kinase: EM308_05870; bifunctional aspartokinase / homoserine dehydrogenase 1: EM308_01840, EM308_14795.
2) 4-Phospho-L-aspartate <=> L-Aspartate 4-semialdehyde. L-Aspartate 4-semialdehyde + Orthophosphate + NADP+ <=> 4-Phospho-L-aspartate + NADPH + H+ (R02291, EC 1.2.1.11). Catalysed by aspartate-semialdehyde dehydrogenase: EM308_02790.
3) L-Aspartate 4-semialdehyde <=> (2S,4S)-4-Hydroxy-2,3,4,5-tetrahydrodipicolinate. L-Aspartate 4-semialdehyde + Pyruvate <=> (2S,4S)-4-Hydroxy-2,3,4,5-tetrahydrodipicolinate + H2O (R10147, EC 4.3.3.7). Catalysed by 4-hydroxy-tetrahydrodipicolinate synthase: EM308_07650, EM308_14970.
4) (2S,4S)-4-Hydroxy-2,3,4,5-tetrahydrodipicolinate <=> 2,3,4,5-Tetrahydrodipicolinate. 2,3,4,5-Tetrahydrodipicolinate + NAD+ + H2O <=> (2S,4S)-4-Hydroxy-2,3,4,5-tetrahydrodipicolinate + NADH + H+ (R04198, EC 1.17.1.8). Catalysed by 4-hydroxy-tetrahydrodipicolinate reductase: EM308_00055. Alternatively: 2,3,4,5-Tetrahydrodipicolinate + NADP+ + H2O <=> (2S,4S)-4-Hydroxy-2,3,4,5-tetrahydrodipicolinate + NADPH + H+ (R04199, EC 1.17.1.8). Catalysed by 4-hydroxy-tetrahydrodipicolinate reductase: EM308_00055.
5) 2,3,4,5-Tetrahydrodipicolinate <=> LL-2,6-Diaminoheptanedioate. LL-2,6-Diaminoheptanedioate + 2-Oxoglutarate <=> 2,3,4,5-Tetrahydrodipicolinate + L-Glutamate + H2O (R07613, EC 2.6.1.83). Catalysed by LL-diaminopimelate aminotransferase: EM308_01750.
6) LL-2,6-Diaminoheptanedioate <=> meso-2,6-Diaminoheptanedioate (R02735, EC 5.1.1.7). Catalysed by diaminopimelate epimerase: EM308_08155.
7) meso-2,6-Diaminoheptanedioate <=> L-Lysine. meso-2,6-Diaminoheptanedioate <=> L-Lysine + CO2 (R00451, EC 4.1.1.20). Catalysed by diaminopimelate decarboxylase: EM308_09155.

[Tryptophan biosynthesis, chorismate => tryptophan (module M00023, complete in this genome)]
1) Chorismate <=> Anthranilate. Chorismate + Ammonia <=> Anthranilate + Pyruvate + H2O (R00985, EC 4.1.3.27). Catalysed by anthranilate synthase component I: EM308_15980; anthranilate synthase component II: EM308_15985. Alternatively: Chorismate + L-Glutamine <=> Anthranilate + Pyruvate + L-Glutamate (R00986, EC 4.1.3.27). Catalysed by anthranilate synthase component I: EM308_15980; anthranilate synthase component II: EM308_15985.
2) Anthranilate <=> N-(5-Phospho-D-ribosyl)anthranilate. N-(5-Phospho-D-ribosyl)anthranilate + Diphosphate <=> Anthranilate + 5-Phospho-alpha-D-ribose 1-diphosphate (R01073, EC 2.4.2.18). Catalysed by anthranilate phosphoribosyltransferase: EM308_15995.
3) N-(5-Phospho-D-ribosyl)anthranilate <=> 1-(2-Carboxyphenylamino)-1-deoxy-D-ribulose 5-phosphate (R03509, EC 5.3.1.24). Catalysed by phosphoribosylanthranilate isomerase: EM308_16005.
4) 1-(2-Carboxyphenylamino)-1-deoxy-D-ribulose 5-phosphate <=> Indoleglycerol phosphate. 1-(2-Carboxyphenylamino)-1-deoxy-D-ribulose 5-phosphate <=> Indoleglycerol phosphate + CO2 + H2O (R03508, EC 4.1.1.48). Catalysed by indole-3-glycerol phosphate synthase: EM308_16000.
5) Indoleglycerol phosphate <=> L-Tryptophan. L-Serine + Indoleglycerol phosphate <=> L-Tryptophan + D-Glyceraldehyde 3-phosphate + H2O (R02722, EC 4.2.1.20). Catalysed by tryptophan synthase alpha chain: EM308_16020; tryptophan synthase beta chain: EM308_16010.

[Threonine biosynthesis, aspartate => homoserine => threonine (module M00018, complete in this genome)]
1) L-Aspartate <=> 4-Phospho-L-aspartate. Reaction R00480 (EM308_05870, EM308_01840, EM308_14795), as in step 1 of module M00527.
2) 4-Phospho-L-aspartate <=> L-Aspartate 4-semialdehyde. Reaction R02291 (EM308_02790), as in step 2 of module M00527.
3) L-Aspartate 4-semialdehyde <=> L-Homoserine. L-Homoserine + NAD+ <=> L-Aspartate 4-semialdehyde + NADH + H+ (R01773, EC 1.1.1.3). Catalysed by bifunctional aspartokinase / homoserine dehydrogenase 1: EM308_01840, EM308_14795. Alternatively: L-Homoserine + NADP+ <=> L-Aspartate 4-semialdehyde + NADPH + H+ (R01775, EC 1.1.1.3). Catalysed by bifunctional aspartokinase / homoserine dehydrogenase 1: EM308_01840, EM308_14795.
4) L-Homoserine <=> O-Phospho-L-homoserine. ATP + L-Homoserine <=> ADP + O-Phospho-L-homoserine (R01771, EC 2.7.1.39). Catalysed by homoserine kinase: EM308_14800.
5) O-Phospho-L-homoserine <=> L-Threonine. O-Phospho-L-homoserine + H2O <=> L-Threonine + Orthophosphate (R01466, EC 4.2.3.1). Catalysed by threonine synthase: EM308_14805.

[Leucine biosynthesis, 2-oxoisovalerate => 2-oxoisocaproate (module M00432, complete in this genome)]
1) 3-Methyl-2-oxobutanoic acid + Acetyl-CoA <=> alpha-Isopropylmalate. alpha-Isopropylmalate + CoA <=> Acetyl-CoA + 3-Methyl-2-oxobutanoic acid + H2O (R01213, EC 2.3.3.13). Catalysed by 2-isopropylmalate synthase: EM308_11435.
2) alpha-Isopropylmalate <=> (2R,3S)-3-Isopropylmalate. alpha-Isopropylmalate <=> 2-Isopropylmaleate + H2O (R03968, EC 4.2.1.33). Catalysed by 3-isopropylmalate/(R)-2-methylmalate dehydratase large subunit: EM308_02320; 3-isopropylmalate/(R)-2-methylmalate dehydratase small subunit: EM308_02325. Then: (2R,3S)-3-Isopropylmalate <=> 2-Isopropylmaleate + H2O (R04001, EC 4.2.1.33). Catalysed by 3-isopropylmalate/(R)-2-methylmalate dehydratase large subunit: EM308_02320; 3-isopropylmalate/(R)-2-methylmalate dehydratase small subunit: EM308_02325.
3) (2R,3S)-3-Isopropylmalate => 4-Methyl-2-oxopentanoate. (2R,3S)-3-Isopropylmalate + NAD+ <=> (2S)-2-Isopropyl-3-oxosuccinate + NADH + H+ (R04426, EC 1.1.1.85). Catalysed by 3-isopropylmalate dehydrogenase: EM308_02340, EM308_11440. Then: 4-Methyl-2-oxopentanoate + CO2 <=> (2S)-2-Isopropyl-3-oxosuccinate (R01652). Non-enzymatic.

[dTDP-L-Rha biosynthesis, Glc-1P => dTDP-L-Rha (module M00793, complete in this genome)]
1) D-Glucose 1-phosphate <=> dTDP-glucose. dTTP + D-Glucose 1-phosphate <=> Diphosphate + dTDP-glucose (R02328, EC 2.7.7.24). Catalysed by glucose-1-phosphate thymidylyltransferase: EM308_00705, EM308_03690.
2) dTDP-glucose <=> dTDP-4-oxo-6-deoxy-D-glucose. dTDP-glucose <=> dTDP-4-oxo-6-deoxy-D-glucose + H2O (R06513, EC 4.2.1.46). Catalysed by dTDP-glucose 4,6-dehydratase: EM308_00780, EM308_00810, EM308_03835.
3) dTDP-4-oxo-6-deoxy-D-glucose <=> dTDP-4-dehydro-beta-L-rhamnose (R06514, EC 5.1.3.13). Catalysed by dTDP-4-dehydrorhamnose 3,5-epimerase: EM308_00715.
4) dTDP-4-dehydro-beta-L-rhamnose <=> dTDP-L-rhamnose. dTDP-L-rhamnose + NADP+ <=> dTDP-4-dehydro-beta-L-rhamnose + NADPH + H+ (R02777, EC 1.1.1.133). Catalysed by dTDP-4-dehydrorhamnose reductase: EM308_00710.

[C10-C20 isoprenoid biosynthesis, bacteria (module M00364, complete in this genome)]
1) Dimethylallyl diphosphate + Isopentenyl diphosphate <=> Geranyl diphosphate. Dimethylallyl diphosphate + Isopentenyl diphosphate <=> Diphosphate + Geranyl diphosphate (R01658, EC 2.5.1.1). Catalysed by geranylgeranyl diphosphate synthase, type II: EM308_05490.
2) Geranyl diphosphate + Isopentenyl diphosphate <=> trans,trans-Farnesyl diphosphate. Geranyl diphosphate + Isopentenyl diphosphate <=> Diphosphate + trans,trans-Farnesyl diphosphate (R02003, EC 2.5.1.10). Catalysed by geranylgeranyl diphosphate synthase, type II: EM308_05490.
3) trans,trans-Farnesyl diphosphate + Isopentenyl diphosphate <=> Geranylgeranyl diphosphate. trans,trans-Farnesyl diphosphate + Isopentenyl diphosphate <=> Diphosphate + Geranylgeranyl diphosphate (R02061, EC 2.5.1.29). Catalysed by geranylgeranyl diphosphate synthase, type II: EM308_05490.

[Cysteine biosynthesis, serine => cysteine (module M00021, complete in this genome)]
1) L-Serine <=> O-Acetyl-L-serine. L-Serine + Acetyl-CoA <=> O-Acetyl-L-serine + CoA (R00586, EC 2.3.1.30). Catalysed by serine O-acetyltransferase: EM308_09970.
2) O-Acetyl-L-serine + Hydrogen sulfide <=> L-Cysteine. O-Acetyl-L-serine + Hydrogen sulfide <=> L-Cysteine + Acetate (R00897, EC 2.5.1.47). Catalysed by cysteine synthase: EM308_09990.

[Riboflavin biosynthesis, plants and bacteria, GTP => riboflavin/FMN/FAD (module M00125, partly present)]
1) GTP <=> 2,5-Diamino-6-(5-phospho-D-ribosylamino)pyrimidin-4(3H)-one. GTP + 4 H2O <=> Formate + 2,5-Diamino-6-(5-phospho-D-ribosylamino)pyrimidin-4(3H)-one + 2 Orthophosphate (R00425, EC 3.5.4.25). Catalysed by 3,4-dihydroxy 2-butanone 4-phosphate synthase / GTP cyclohydrolase II: EM308_11000.
2) 2,5-Diamino-6-(5-phospho-D-ribosylamino)pyrimidin-4(3H)-one <=> 5-Amino-6-(5'-phosphoribosylamino)uracil. 2,5-Diamino-6-(5-phospho-D-ribosylamino)pyrimidin-4(3H)-one + H2O <=> 5-Amino-6-(5'-phosphoribosylamino)uracil + Ammonia (R03459, EC 3.5.4.26). Catalysed by diaminohydroxyphosphoribosylaminopyrimidine deaminase / 5-amino-6-(5-phosphoribosylamino)uracil reductase: EM308_17805.
3) 5-Amino-6-(5'-phosphoribosylamino)uracil <=> 5-Amino-6-(5'-phospho-D-ribitylamino)uracil. 5-Amino-6-(5'-phospho-D-ribitylamino)uracil + NADP+ <=> 5-Amino-6-(5'-phosphoribosylamino)uracil + NADPH + H+ (R03458, EC 1.1.1.193). Catalysed by diaminohydroxyphosphoribosylaminopyrimidine deaminase / 5-amino-6-(5-phosphoribosylamino)uracil reductase: EM308_17805.
4) 5-Amino-6-(5'-phospho-D-ribitylamino)uracil <=> 5-Amino-6-(1-D-ribitylamino)uracil. Reaction R07280. No gene is listed for this step.
5) New starting compound: D-Ribulose 5-phosphate <=> L-3,4-Dihydroxybutan-2-one 4-phosphate. D-Ribulose 5-phosphate <=> L-3,4-Dihydroxybutan-2-one 4-phosphate + Formate (R07281, EC 4.1.99.12). Catalysed by 3,4-dihydroxy 2-butanone 4-phosphate synthase / GTP cyclohydrolase II: EM308_11000.
6) 5-Amino-6-(1-D-ribitylamino)uracil + L-3,4-Dihydroxybutan-2-one 4-phosphate <=> 6,7-Dimethyl-8-(D-ribityl)lumazine. 5-Amino-6-(1-D-ribitylamino)uracil + L-3,4-Dihydroxybutan-2-one 4-phosphate <=> 6,7-Dimethyl-8-(D-ribityl)lumazine + 2 H2O + Orthophosphate (R04457, EC 2.5.1.78). Catalysed by 6,7-dimethyl-8-ribityllumazine synthase: EM308_00090.
7) 6,7-Dimethyl-8-(D-ribityl)lumazine <=> Riboflavin. 2 6,7-Dimethyl-8-(D-ribityl)lumazine <=> Riboflavin + 5-Amino-6-(1-D-ribitylamino)uracil (R00066, EC 2.5.1.9). Catalysed by riboflavin synthase: EM308_02720.
8) Riboflavin <=> FMN. ATP + Riboflavin <=> ADP + FMN (R00549, EC 2.7.1.26). Catalysed by riboflavin kinase / FMN adenylyltransferase: EM308_05100.
9) FMN <=> FAD. ATP + FMN <=> Diphosphate + FAD (R00161, EC 2.7.7.2). Catalysed by riboflavin kinase / FMN adenylyltransferase: EM308_05100.

[Menaquinone biosynthesis, chorismate (+ polyprenyl-PP) => menaquinol (module M00116, partly present)]
1) Chorismate <=> Isochorismate (R01717, EC 5.4.4.2). Catalysed by isochorismate synthase: EM308_10355.
2) Isochorismate <=> 2-Succinyl-5-enolpyruvyl-6-hydroxy-3-cyclohexene-1-carboxylate. Isochorismate + 2-Oxoglutarate <=> 2-Succinyl-5-enolpyruvyl-6-hydroxy-3-cyclohexene-1-carboxylate + CO2 (R08165, EC 2.2.1.9). Catalysed by 2-succinyl-5-enolpyruvyl-6-hydroxy-3-cyclohexene-1-carboxylate synthase: EM308_12880.
3) 2-Succinyl-5-enolpyruvyl-6-hydroxy-3-cyclohexene-1-carboxylate <=> (1R,6R)-6-Hydroxy-2-succinylcyclohexa-2,4-diene-1-carboxylate. Reaction R08166. No gene is listed for this step.
4) (1R,6R)-6-Hydroxy-2-succinylcyclohexa-2,4-diene-1-carboxylate <=> 2-Succinylbenzoate. 2-Succinylbenzoate + H2O <=> (1R,6R)-6-Hydroxy-2-succinylcyclohexa-2,4-diene-1-carboxylate (R04031, EC 4.2.1.113). Catalysed by o-succinylbenzoate synthase: EM308_11640.
5) 2-Succinylbenzoate <=> 2-Succinylbenzoyl-CoA. ATP + 2-Succinylbenzoate + CoA <=> AMP + Diphosphate + 2-Succinylbenzoyl-CoA (R04030, EC 6.2.1.26). Catalysed by o-succinylbenzoate---CoA ligase: EM308_13930.
6) 2-Succinylbenzoyl-CoA <=> 1,4-Dihydroxy-2-naphthoyl-CoA. 2-Succinylbenzoyl-CoA <=> 1,4-Dihydroxy-2-naphthoyl-CoA + H2O (R07263, EC 4.1.3.36). Catalysed by naphthoate synthase: EM308_11610.
7) 1,4-Dihydroxy-2-naphthoyl-CoA <=> 1,4-Dihydroxy-2-naphthoate. 1,4-Dihydroxy-2-naphthoyl-CoA + H2O <=> 1,4-Dihydroxy-2-naphthoate + CoA (R07262, EC 3.1.2.28). Catalysed by 1,4-dihydroxy-2-naphthoyl-CoA hydrolase: EM308_10350.
8) 1,4-Dihydroxy-2-naphthoate + all-trans-Polyprenyl diphosphate <=> Demethylmenaquinol. all-trans-Polyprenyl diphosphate + 1,4-Dihydroxy-2-naphthoate <=> Demethylmenaquinol + Diphosphate + CO2 (R10757, EC 2.5.1.74). Catalysed by 1,4-dihydroxy-2-naphthoate polyprenyltransferase: EM308_11625.
9) Demethylmenaquinol <=> Menaquinol. Demethylmenaquinol + S-Adenosyl-L-methionine <=> Menaquinol + S-Adenosyl-L-homocysteine (R09736, EC 2.1.1.163). Catalysed by demethylmenaquinone methyltransferase / 2-methoxy-6-polyprenyl-1,4-benzoquinol methylase: EM308_01935.

[Siroheme biosynthesis, glutamyl-tRNA => siroheme (module M00846, partly present)]
1) L-Glutamyl-tRNA(Glu) <=> (S)-4-Amino-5-oxopentanoate. Reaction R04109 (EM308_04380), as in step 2 of module M00121.
2) (S)-4-Amino-5-oxopentanoate <=> 5-Aminolevulinate. Reaction R02272 (EM308_07685), as in step 3 of module M00121.
3) 5-Aminolevulinate <=> Porphobilinogen. Reaction R00036 (EM308_04425), as in step 4 of module M00121.
4) Porphobilinogen <=> Hydroxymethylbilane. Reaction R00084 (EM308_04390), as in step 5 of module M00121.
5) Hydroxymethylbilane <=> Uroporphyrinogen III. Reaction R03165 (EM308_04395, EM308_05750), as in step 6 of module M00121.
6) Uroporphyrinogen III <=> Precorrin 2. 2 S-Adenosyl-L-methionine + Uroporphyrinogen III <=> 2 S-Adenosyl-L-homocysteine + Precorrin 2 (R03194, EC 2.1.1.107). Catalysed by uroporphyrin-III C-methyltransferase: EM308_01790, EM308_10400.
7) Precorrin 2 <=> Sirohydrochlorin. Precorrin 2 + NAD+ <=> Sirohydrochlorin + NADH + H+ (R03947, EC 1.3.1.76). Catalysed by precorrin-2 dehydrogenase: EM308_01785.
8) Sirohydrochlorin <=> Siroheme. Reaction R02864. No gene is listed for this step.

[C5 isoprenoid biosynthesis, mevalonate pathway (module M00095, partly present)]
1) Acetyl-CoA <=> Acetoacetyl-CoA. 2 Acetyl-CoA <=> CoA + Acetoacetyl-CoA (R00238, EC 2.3.1.16, 2.3.1.9). Catalysed by acetyl-CoA C-acetyltransferase: EM308_13690; acetyl-CoA acyltransferase: EM308_10300.
2) Acetoacetyl-CoA + Acetyl-CoA <=> (S)-3-Hydroxy-3-methylglutaryl-CoA. (S)-3-Hydroxy-3-methylglutaryl-CoA + CoA <=> Acetyl-CoA + H2O + Acetoacetyl-CoA (R01978, EC 2.3.3.10). Catalysed by hydroxymethylglutaryl-CoA synthase: EM308_02920.
3) (S)-3-Hydroxy-3-methylglutaryl-CoA <=> (R)-Mevalonate. (R)-Mevalonate + CoA + 2 NADP+ <=> (S)-3-Hydroxy-3-methylglutaryl-CoA + 2 NADPH + 2 H+ (R02082, EC 1.1.1.34). Catalysed by hydroxymethylglutaryl-CoA reductase (NADPH): EM308_13115.
4) (R)-Mevalonate <=> (R)-5-Phosphomevalonate. ATP + (R)-Mevalonate <=> ADP + (R)-5-Phosphomevalonate (R02245, EC 2.7.1.36). Catalysed by mevalonate kinase: EM308_02165.
5) (R)-5-Phosphomevalonate <=> (R)-5-Diphosphomevalonate. Reaction R03245. No gene is listed for this step.
6) (R)-5-Diphosphomevalonate <=> Isopentenyl diphosphate. ATP + (R)-5-Diphosphomevalonate <=> ADP + Orthophosphate + Isopentenyl diphosphate + CO2 (R01121, EC 4.1.1.33). Catalysed by diphosphomevalonate decarboxylase: EM308_02185.
7) Isopentenyl diphosphate <=> Dimethylallyl diphosphate (R01123, EC 5.3.3.2). Catalysed by isopentenyl-diphosphate Delta-isomerase: EM308_00435.

[Shikimate pathway, phosphoenolpyruvate + erythrose-4P => chorismate (module M00022, partly present)]
1) Phosphoenolpyruvate + D-Erythrose 4-phosphate <=> 2-Dehydro-3-deoxy-D-arabino-heptonate 7-phosphate. Reaction R01826. No gene is listed for this step.
2) 2-Dehydro-3-deoxy-D-arabino-heptonate 7-phosphate <=> 3-Dehydroquinate. 2-Dehydro-3-deoxy-D-arabino-heptonate 7-phosphate <=> 3-Dehydroquinate + Orthophosphate (R03083, EC 4.2.3.4). Catalysed by 3-dehydroquinate synthase: EM308_11560.
3) 3-Dehydroquinate <=> 3-Dehydroshikimate. 3-Dehydroquinate <=> 3-Dehydroshikimate + H2O (R03084, EC 4.2.1.10). Catalysed by 3-dehydroquinate dehydratase II: EM308_17630.
4) 3-Dehydroshikimate <=> Shikimate. Reaction R02413. No gene is listed for this step.
5) Shikimate <=> Shikimate 3-phosphate. ATP + Shikimate <=> ADP + Shikimate 3-phosphate (R02412, EC 2.7.1.71). Catalysed by shikimate kinase: EM308_17260.
6) Shikimate 3-phosphate <=> 5-O-(1-Carboxyvinyl)-3-phosphoshikimate. Phosphoenolpyruvate + Shikimate 3-phosphate <=> Orthophosphate + 5-O-(1-Carboxyvinyl)-3-phosphoshikimate (R03460, EC 2.5.1.19). Catalysed by 3-phosphoshikimate 1-carboxyvinyltransferase: EM308_01700.
7) 5-O-(1-Carboxyvinyl)-3-phosphoshikimate <=> Chorismate. 5-O-(1-Carboxyvinyl)-3-phosphoshikimate <=> Chorismate + Orthophosphate (R01714, EC 4.2.3.5). Catalysed by chorismate synthase: EM308_13375.

[Glyoxylate cycle (module M00012, partly present)]
1) Acetyl-CoA + Oxaloacetate <=> Citrate. Citrate + CoA <=> Acetyl-CoA + H2O + Oxaloacetate (R00351, EC 2.3.3.1). Catalysed by citrate synthase: EM308_00865.
2) Citrate <=> cis-Aconitate. Citrate <=> cis-Aconitate + H2O (R01325, EC 4.2.1.3). Catalysed by aconitate hydratase 2 / 2-methylisocitrate dehydratase: EM308_08100; aconitate hydratase A / 2-methylisocitrate dehydratase: EM308_08105.
3) cis-Aconitate <=> Isocitrate. Isocitrate <=> cis-Aconitate + H2O (R01900, EC 4.2.1.3). Catalysed by aconitate hydratase 2 / 2-methylisocitrate dehydratase: EM308_08100; aconitate hydratase A / 2-methylisocitrate dehydratase: EM308_08105.
4) Isocitrate <=> Glyoxylate. Reaction R00479. No gene is listed for this step.
5) Acetyl-CoA + Glyoxylate => (S)-Malate. Reaction R00472 or R00473 then R10612. No gene is listed for this step.
6) (S)-Malate <=> Oxaloacetate. (S)-Malate + NAD+ <=> Oxaloacetate + NADH + H+ (R00342, EC 1.1.1.37). Catalysed by malate dehydrogenase: EM308_08770.

[Pantothenate biosynthesis, valine/L-aspartate => pantothenate (module M00119, partly present)]
1) L-Valine <=> 3-Methyl-2-oxobutanoic acid. Reaction R01214 (EM308_10100, EM308_17680), as in step 5 of module M00019.
2) 3-Methyl-2-oxobutanoic acid <=> 2-Dehydropantoate. 5,10-Methylenetetrahydrofolate + 3-Methyl-2-oxobutanoic acid + H2O <=> Tetrahydrofolate + 2-Dehydropantoate (R01226, EC 2.1.2.11). Catalysed by 3-methyl-2-oxobutanoate hydroxymethyltransferase: EM308_13970.
3) 2-Dehydropantoate <=> (R)-Pantoate. Reaction R02472. No gene is listed for this step.
4) New starting compound: L-Aspartate <=> beta-Alanine. L-Aspartate <=> beta-Alanine + CO2 (R00489, EC 4.1.1.11). Catalysed by aspartate 1-decarboxylase: EM308_04980; tyrosine decarboxylase / aspartate 1-decarboxylase: EM308_03295.
5) (R)-Pantoate + beta-Alanine <=> Pantothenate. ATP + (R)-Pantoate + beta-Alanine <=> AMP + Diphosphate + Pantothenate (R02473, EC 6.3.2.1). Catalysed by pantoate--beta-alanine ligase: EM308_04985.

[Ornithine-ammonia cycle (module M00978, partly present)]
1) Ammonia <=> L-Glutamine. ATP + L-Glutamate + Ammonia <=> ADP + Orthophosphate + L-Glutamine (R00253, EC 6.3.1.2). Catalysed by glutamine synthetase: EM308_08975, EM308_08980.
2) L-Glutamine <=> Carbamoyl phosphate. 2 ATP + L-Glutamine + HCO3- + H2O <=> 2 ADP + Orthophosphate + L-Glutamate + Carbamoyl phosphate (R00575, EC 6.3.5.5). Catalysed by carbamoyl-phosphate synthase large subunit: EM308_17505; carbamoyl-phosphate synthase small subunit: EM308_00875.
3) Carbamoyl phosphate <=> L-Citrulline. Reaction R01398. No gene is listed for this step.
4) L-Citrulline <=> N-(L-Arginino)succinate. ATP + L-Citrulline + L-Aspartate <=> AMP + Diphosphate + N-(L-Arginino)succinate (R01954, EC 6.3.4.5). Catalysed by argininosuccinate synthase: EM308_14700.
5) N-(L-Arginino)succinate <=> L-Arginine. N-(L-Arginino)succinate <=> Fumarate + L-Arginine (R01086, EC 4.3.2.1). Catalysed by argininosuccinate lyase: EM308_14745.
6) L-Arginine <=> CO2 + Ammonia. Reaction R13308. No gene is listed for this step.

[Phenylalanine biosynthesis, chorismate => phenylpyruvate => phenylalanine (module M00024, partly present)]
1) Chorismate <=> Prephenate (R01715, EC 5.4.99.5). Catalysed by chorismate mutase: EM308_01740.
2) Prephenate <=> Phenylpyruvate. Prephenate <=> Phenylpyruvate + H2O + CO2 (R01373, EC 4.2.1.51). Catalysed by prephenate dehydratase: EM308_01755.
3) Phenylpyruvate <=> L-Phenylalanine. L-Phenylalanine + 2-Oxoglutarate <=> Phenylpyruvate + L-Glutamate (R00694, EC 2.6.1.1, 2.6.1.9). Catalysed by aspartate aminotransferase: EM308_06790, EM308_08810; histidinol-phosphate aminotransferase: EM308_11085, EM308_11790.

[Trehalose biosynthesis, D-glucose-1P => trehalose (module M00565, partly present)]
1) D-Glucose 1-phosphate <=> ADP-glucose. ATP + D-Glucose 1-phosphate <=> Diphosphate + ADP-glucose (R00948, EC 2.7.7.27). Catalysed by glucose-1-phosphate adenylyltransferase: EM308_12160.
2) ADP-glucose <=> Amylose. ADP-glucose + Amylose <=> ADP + Amylose (R02421, EC 2.4.1.21). Catalysed by starch synthase: EM308_04990, EM308_12165.
3) Amylose <=> Starch (R02110, EC 2.4.1.18). Catalysed by 1,4-alpha-glucan branching enzyme: EM308_12145.
4) Starch <=> Maltodextrin. Reaction R11261. No gene is listed for this step.
5) Maltodextrin <=> 1-alpha-D-[(1->4)-alpha-D-Glucosyl](n-1)-alpha-D-glucopyranoside. Reaction R01824. No gene is listed for this step.
6) 1-alpha-D-[(1->4)-alpha-D-Glucosyl](n-1)-alpha-D-glucopyranoside <=> alpha,alpha-Trehalose. Reaction R11256. No gene is listed for this step.

[Further reactions]
- 3-Oxo-OPC8-CoA <=> OPC6-CoA. OPC6-CoA + Acetyl-CoA <=> CoA + 3-Oxo-OPC8-CoA (R07891, EC 2.3.1.16). Catalysed by acetyl-CoA acyltransferase: EM308_10300.
- 3-Oxo-OPC6-CoA <=> OPC4-CoA. OPC4-CoA + Acetyl-CoA <=> CoA + 3-Oxo-OPC6-CoA (R07895, EC 2.3.1.16). Catalysed by acetyl-CoA acyltransferase: EM308_10300.
- 3-Oxo-OPC4-CoA <=> (+)-7-Isojasmonic acid CoA. (+)-7-Isojasmonic acid CoA + Acetyl-CoA <=> CoA + 3-Oxo-OPC4-CoA (R07899, EC 2.3.1.16). Catalysed by acetyl-CoA acyltransferase: EM308_10300.
- (S)-3-Hydroxy-3-methylglutaryl-CoA <=> (R)-Mevalonate. (R)-Mevalonate + CoA + 2 NAD+ <=> (S)-3-Hydroxy-3-methylglutaryl-CoA + 2 NADH + 2 H+ (R02081, EC 1.1.1.88). Catalysed by hydroxymethylglutaryl-CoA reductase: EM308_02085.
- (5S,6S)-6-Amino-5-hydroxycyclohexa-1,3-diene-1-carboxylate <=> (1R,6S)-6-Amino-5-oxocyclohex-2-ene-1-carboxylate (R09707, EC 5.3.3.17). Catalysed by trans-2,3-dihydro-3-hydroxyanthranilate isomerase: EM308_08730.
- 2-Phosphoglycolate <=> Glycolate. 2-Phosphoglycolate + H2O <=> Glycolate + Orthophosphate (R01334, EC 3.1.3.18). Catalysed by phosphoglycolate phosphatase: EM308_13585.
- Glycine <=> L-Serine. 5,10-Methylenetetrahydrofolate + Glycine + H2O <=> Tetrahydrofolate + L-Serine (R00945, EC 2.1.2.1). Catalysed by glycine hydroxymethyltransferase: glyA (EM308_14655).
- Glycine <=> Ammonia. Glycine + Tetrahydrofolate + NAD+ <=> 5,10-Methylenetetrahydrofolate + Ammonia + CO2 + NADH + H+ (R01221, EC 1.4.1.27). Catalysed by glycine cleavage system P protein (glycine dehydrogenase): EM308_01225; dihydrolipoyl dehydrogenase: EM308_10000, EM308_11100; glycine cleavage system T protein (aminomethyltransferase): EM308_13835; glycine cleavage system H protein: EM308_06415.
- 2-Methoxy-6-all-trans-polyprenyl-1,4-benzoquinol <=> 5-Methoxy-2-methyl-3-(all-trans-polyprenyl)benzene-1,4-diol. S-Adenosyl-L-methionine + 2-Methoxy-6-all-trans-polyprenyl-1,4-benzoquinol <=> S-Adenosyl-L-homocysteine + 5-Methoxy-2-methyl-3-(all-trans-polyprenyl)benzene-1,4-diol (R09737, EC 2.1.1.201). Catalysed by demethylmenaquinone methyltransferase / 2-methoxy-6-polyprenyl-1,4-benzoquinol methylase: EM308_01935.
- D-Fructose 6-phosphate <=> D-Mannose 6-phosphate. D-Mannose 6-phosphate <=> D-Fructose 6-phosphate (R00772, EC 5.3.1.8). Catalysed by mannose-6-phosphate isomerase: EM308_00420.
- D-Mannose 6-phosphate <=> D-Mannose 1-phosphate (R01818, EC 5.4.2.8). Catalysed by phosphomannomutase: EM308_12400.
